A KEGG organism pathway
Organism: Acinetobacter baumannii ZW85-1 (Prokaryotes > Bacteria > other Gammaproteobacteria > Acinetobacter)
The steps and any description are KEGG's general ones. This genome's genes are matched to them by orthology.

## Reaction sequence 1
Step 1: D-Fructose 6-phosphate => D-Glucosamine 6-phosphate. L-Glutamine + D-Fructose 6-phosphate <=> L-Glutamate + D-Glucosamine 6-phosphate (R00768, EC 2.6.1.16). Catalysed by glutamine---fructose-6-phosphate transaminase (isomerizing): P795_0415.
Step 2: D-Glucosamine 6-phosphate => alpha-D-Glucosamine 1-phosphate. alpha-D-Glucosamine 1-phosphate <=> D-Glucosamine 6-phosphate (R02060, EC 5.4.2.10). Catalysed by phosphoglucosamine mutase: P795_0820, P795_18070.
Step 3: alpha-D-Glucosamine 1-phosphate => N-Acetyl-alpha-D-glucosamine 1-phosphate. Acetyl-CoA + alpha-D-Glucosamine 1-phosphate <=> CoA + N-Acetyl-alpha-D-glucosamine 1-phosphate (R05332, EC 2.3.1.157). Catalysed by bifunctional UDP-N-acetylglucosamine pyrophosphorylase / glucosamine-1-phosphate N-acetyltransferase: P795_0420.
Step 4: N-Acetyl-alpha-D-glucosamine 1-phosphate => UDP-N-acetyl-alpha-D-glucosamine. UTP + N-Acetyl-alpha-D-glucosamine 1-phosphate <=> Diphosphate + UDP-N-acetyl-alpha-D-glucosamine (R00416, EC 2.7.7.23). Catalysed by bifunctional UDP-N-acetylglucosamine pyrophosphorylase / glucosamine-1-phosphate N-acetyltransferase: P795_0420.
Step 5: UDP-N-acetyl-alpha-D-glucosamine => UDP-N-acetyl-3-(1-carboxyvinyl)-D-glucosamine. Phosphoenolpyruvate + UDP-N-acetyl-alpha-D-glucosamine <=> UDP-N-acetyl-3-(1-carboxyvinyl)-D-glucosamine + Orthophosphate (R00660, EC 2.5.1.7). Catalysed by UDP-N-acetylglucosamine 1-carboxyvinyltransferase: P795_14285.
Step 6: UDP-N-acetyl-3-(1-carboxyvinyl)-D-glucosamine => UDP-N-acetylmuramate. UDP-N-acetylmuramate + NAD+ <=> UDP-N-acetyl-3-(1-carboxyvinyl)-D-glucosamine + NADH + H+ (R03191, EC 1.3.1.98). Catalysed by UDP-N-acetylmuramate dehydrogenase: P795_6750. Alternatively: UDP-N-acetylmuramate + NADP+ <=> UDP-N-acetyl-3-(1-carboxyvinyl)-D-glucosamine + NADPH + H+ (R03192, EC 1.3.1.98). Catalysed by UDP-N-acetylmuramate dehydrogenase: P795_6750.

## Reaction sequence 2
Step 1: D-Ribulose 5-phosphate => D-Arabinose 5-phosphate. D-Arabinose 5-phosphate <=> D-Ribulose 5-phosphate (R01530, EC 5.3.1.13). Catalysed by arabinose-5-phosphate isomerase: P795_11260.
Step 2: D-Arabinose 5-phosphate => 3-Deoxy-D-manno-octulosonate 8-phosphate. 3-Deoxy-D-manno-octulosonate 8-phosphate + Orthophosphate <=> Phosphoenolpyruvate + D-Arabinose 5-phosphate + H2O (R03254, EC 2.5.1.55). Catalysed by 2-dehydro-3-deoxyphosphooctonate aldolase (KDO 8-P synthase): P795_7410.
Step 3: 3-Deoxy-D-manno-octulosonate 8-phosphate => 3-Deoxy-D-manno-octulosonate. 3-Deoxy-D-manno-octulosonate 8-phosphate + H2O <=> 3-Deoxy-D-manno-octulosonate + Orthophosphate (R03350, EC 3.1.3.45). Catalysed by 3-deoxy-D-manno-octulosonate 8-phosphate phosphatase (KDO 8-P phosphatase): P795_11255.
Step 4: 3-Deoxy-D-manno-octulosonate => CMP-3-deoxy-D-manno-octulosonate. CTP + 3-Deoxy-D-manno-octulosonate <=> Diphosphate + CMP-3-deoxy-D-manno-octulosonate (R03351, EC 2.7.7.38). Catalysed by 3-deoxy-manno-octulosonate cytidylyltransferase (CMP-KDO synthetase): P795_9380.

## Reaction sequence 3
Step 1: D-Glucose 1-phosphate => dTDP-glucose. dTTP + D-Glucose 1-phosphate <=> Diphosphate + dTDP-glucose (R02328, EC 2.7.7.24). Catalysed by glucose-1-phosphate thymidylyltransferase: P795_16930, P795_2660.
Step 2: dTDP-glucose => dTDP-4-oxo-6-deoxy-D-glucose. dTDP-glucose <=> dTDP-4-oxo-6-deoxy-D-glucose + H2O (R06513, EC 4.2.1.46). Catalysed by dTDP-glucose 4,6-dehydratase: P795_16940.
Step 3: dTDP-4-oxo-6-deoxy-D-glucose <=> dTDP-4-dehydro-beta-L-rhamnose (R06514, EC 5.1.3.13). Catalysed by dTDP-4-dehydrorhamnose 3,5-epimerase: P795_16925.
Step 4: dTDP-4-dehydro-beta-L-rhamnose => dTDP-L-rhamnose. dTDP-L-rhamnose + NADP+ <=> dTDP-4-dehydro-beta-L-rhamnose + NADPH + H+ (R02777, EC 1.1.1.133). Catalysed by dTDP-4-dehydrorhamnose reductase: P795_16935.

## Reaction sequence 4
Step 1: 1,6-Anhydro-N-acetyl-beta-muramate => N-Acetylmuramic acid 6-phosphate. ATP + 1,6-Anhydro-N-acetyl-beta-muramate + H2O <=> ADP + N-Acetylmuramic acid 6-phosphate (R12755, EC 2.7.1.170). Catalysed by anhydro-N-acetylmuramic acid kinase: P795_0065.
Step 2: N-Acetylmuramic acid 6-phosphate => N-Acetylmuramate. N-Acetylmuramic acid 6-phosphate + H2O <=> N-Acetylmuramate + Orthophosphate (R11785, EC 3.1.3.105). Catalysed by N-acetyl-D-muramate 6-phosphate phosphatase: P795_17060.
Step 3: N-Acetylmuramate => N-Acetylmuramic acid alpha-1-phosphate. N-Acetylmuramate + ATP <=> N-Acetylmuramic acid alpha-1-phosphate + ADP (R11024, EC 2.7.1.221). Catalysed by N-acetylmuramate 1-kinase: P795_9425.
Step 4: N-Acetylmuramic acid alpha-1-phosphate => UDP-N-acetylmuramate. N-Acetylmuramic acid alpha-1-phosphate + UTP <=> UDP-N-acetylmuramate + Diphosphate (R11025, EC 2.7.7.99). Catalysed by N-acetyl-alpha-D-muramate 1-phosphate uridylyltransferase: P795_9420.

## Reaction sequence 5 (genes listed for only part of it)
Step 1: alpha-D-Glucose => alpha-D-Glucose 6-phosphate. Reaction R01786 or R02189. No gene is listed for this step.
Step 2: alpha-D-Glucose 6-phosphate => D-Glucose 1-phosphate. D-Glucose 1-phosphate <=> alpha-D-Glucose 6-phosphate (R00959, EC 5.4.2.2). Catalysed by phosphomannomutase / phosphoglucomutase: P795_13330.
Step 3: D-Glucose 1-phosphate => UDP-glucose. UTP + D-Glucose 1-phosphate <=> Diphosphate + UDP-glucose (R00289, EC 2.7.7.9). Catalysed by UTP--glucose-1-phosphate uridylyltransferase: P795_16895.

## Reaction sequence 6 (genes listed for only part of it)
Step 1: UDP-N-acetyl-alpha-D-glucosamine => UDP-N-acetyl-2-amino-2-deoxy-D-glucuronate. UDP-N-acetyl-alpha-D-glucosamine + 2 NAD+ + H2O <=> UDP-N-acetyl-2-amino-2-deoxy-D-glucuronate + 2 NADH + 2 H+ (R00421, EC 1.1.1.136). Catalysed by UDP-N-acetyl-D-glucosamine/UDP-N-acetyl-D-galactosamine dehydrogenase: P795_16965.
Step 2: UDP-N-acetyl-2-amino-2-deoxy-D-glucuronate <=> UDP-N-acetyl-D-galactosaminuronic acid. Reaction R08706. No gene is listed for this step.
Step 3: From the substrate of step 1: UDP-N-acetyl-alpha-D-glucosamine <=> UDP-N-acetyl-D-galactosamine. Reaction R00418. No gene is listed for this step.
Step 4: UDP-N-acetyl-D-galactosamine => UDP-N-acetyl-D-galactosaminuronic acid. UDP-N-acetyl-D-galactosamine + 2 NAD+ + H2O <=> UDP-N-acetyl-D-galactosaminuronic acid + 2 NADH + 2 H+ (R06894, EC 1.1.1.-). Catalysed by UDP-N-acetyl-D-glucosamine/UDP-N-acetyl-D-galactosamine dehydrogenase: P795_16965.

## Further reactions
  D-Mannose 6-phosphate <=> D-Mannose 1-phosphate (R01818, EC 5.4.2.8). Catalysed by phosphomannomutase: P795_16875; phosphomannomutase / phosphoglucomutase: P795_13330.
  UDP-glucose => UDP-glucuronate. UDP-glucose + H2O + 2 NAD+ <=> UDP-glucuronate + 2 NADH + 2 H+ (R00286, EC 1.1.1.22). Catalysed by UDPglucose 6-dehydrogenase: P795_16890, P795_16945.
  UDP-N-acetyl-alpha-D-glucosamine <=> UDP-N-acetyl-D-mannosamine (R00420, EC 5.1.3.14). Catalysed by UDP-N-acetylglucosamine 2-epimerase (non-hydrolysing): P795_4495.
  UDP-glucose <=> UDP-alpha-D-galactose (R00291, EC 5.1.3.2). Catalysed by UDP-glucose 4-epimerase: P795_6915.
  alpha-D-Glucose 6-phosphate <=> D-Fructose 6-phosphate (R13199, EC 5.3.1.9). Catalysed by glucose-6-phosphate isomerase: P795_16885.
  N-Acetyl-D-glucosamine => N-Acetyl-alpha-D-glucosamine 1-phosphate. N-Acetyl-D-glucosamine + ATP <=> N-Acetyl-alpha-D-glucosamine 1-phosphate + ADP (R08968, EC 2.7.1.162, 2.7.1.-). Catalysed by N-acetylmuramate 1-kinase: P795_9425.

Name of this pathway: Biosynthesis of nucleotide sugars - Acinetobacter baumannii ZW85-1
KEGG pathway abaz01250
Class: Pathway map

## Modules complete in this genome
  CMP-KDO biosynthesis, ribulose-5P => CMP-KDO (M00063)
  dTDP-L-Rha biosynthesis, Glc-1P => dTDP-L-Rha (M00793)
  UDP-GlcNAc biosynthesis, prokaryotes, Fru-6P => UDP-GlcNAc (M00909)
  UDP-MurNAc biosynthesis, Fru-6P => UDP-MurNAc (M00995)
  UDP-MurNAc biosynthesis, anhMurNAc => UDP-MurNAc (M00996)
